AGORA2 Escherichia coli KTE215: Glycerophospholipid metabolism (part 2 of 2)
Organism: Escherichia coli KTE215
204 reactions and 80 genes.

103. anteisoheptadecanoyl-CDPdiacylglycerol-serine O-phosphatidyltransferase, EC 2.7.8.8
   CDP-1,2-dianteisoheptadecanoylglycerol (14-methyl-hexadecanoyl, anteiso-C17) + L-serine => CMP + H+ + Phosphatidylserine (14-methyl-hexadecanoyl, anteiso-C17)  (cytosol)
   Genes: A175_RS09540

104. anteisoheptadecanoyl-phosphatidylserine decarboxylase, EC 4.1.1.65
   H+ + Phosphatidylserine (14-methyl-hexadecanoyl, anteiso-C17) => CO2 + Phosphatidylethanolamine (14-methyl-hexadecanoyl, anteiso-C17)  (cytosol)
   Genes: WP_000934942.1 or A175_RS00945

105. isotetradecanoyl-glycerol-3-phosphate O-acyltransferase, EC 2.3.1.15
   Glycerol 3-phosphate + H+ + fa1coa,Iso-C14:0 CoA Isotetradecanoyl-CoA => 1-isotetradecanoyl-sn-glycerol 3-phosphate (12-methyl-tridecanoyl, iso-C14) + CoA  (cytosol)
   Genes: (A175_RS01615 or WP_001272796.1) or (A175_RS16835 and A175_RS06515)

106. isotetradecanoyl-1-acylglycerol-3-phosphate O-acyltransferase, EC 2.3.1.51
   1-isotetradecanoyl-sn-glycerol 3-phosphate (12-methyl-tridecanoyl, iso-C14) + fa1coa,Iso-C14:0 CoA Isotetradecanoyl-CoA => CoA + H+ + 1,2-diisotetradecanoyl-sn-glycerol 3-phosphate (12-methyl-tridecanoyl, iso-C14)  (cytosol)
   Genes: A175_RS06750 or WP_001162829.1 or WP_000965712.1 or WP_001443202.1_B or WP_001443202.1_A

107. isotetradecanoyl-phosphatidate cytidylyltransferase, EC 2.7.7.41
   CTP + H+ + 1,2-diisotetradecanoyl-sn-glycerol 3-phosphate (12-methyl-tridecanoyl, iso-C14) => CDP-1,2-diisotetradecanoylglycerol (12-methyl-tridecanoyl, iso-C14) + Diphosphate  (cytosol)
   Genes: A175_RS21355 or WP_000922441.1

108. isotetradecanoyl-CDPdiacylglycerolsn-glycerol-3-phosphate 3-phosphatidyltransferase, EC 2.7.8.5
   CDP-1,2-diisotetradecanoylglycerol (12-methyl-tridecanoyl, iso-C14) + Glycerol 3-phosphate => CMP + H+ + Phosphatidylglycerophosphate (12-methyltridecanoyl, iso-C14)  (cytosol)
   Genes: WP_001160187.1 or A175_RS13070

109. isotetradecanoyl-Phosphatidylglycerophosphate phosphohydrolase, EC 3.1.3.27
   H2O + Phosphatidylglycerophosphate (12-methyltridecanoyl, iso-C14) => Phosphatidylglycerol (12-methyltridecanoyl, iso-C14) + phosphate  (cytosol)
   Genes: (WP_000154049.1 or A175_RS20315) or (A175_RS15680 or WP_001256550.1)

110. isotetradecanoyl-CDPdiacylglycerol-serine O-phosphatidyltransferase, EC 2.7.8.8
   CDP-1,2-diisotetradecanoylglycerol (12-methyl-tridecanoyl, iso-C14) + L-serine => CMP + H+ + Phosphatidylserine (12-methyl-tridecanoyl, iso-C14)  (cytosol)
   Genes: A175_RS09540

111. isotetradecanoyl-phosphatidylserine decarboxylase, EC 4.1.1.65
   H+ + Phosphatidylserine (12-methyl-tridecanoyl, iso-C14) => CO2 + Phosphatidylethanolamine (12-methyl-tridecanoyl, iso-C14)  (cytosol)
   Genes: A175_RS00945 or WP_000934942.1

112. isopentadecanoyl-glycerol-3-phosphate O-acyltransferase, EC 2.3.1.15
   Glycerol 3-phosphate + H+ + fa3coa,Iso-C15:0 CoA Isopentadecanoyl-CoA => 1-isopentadecanoyl-sn-glycerol 3-phosphate (13-methyl-tetradecanoyl, iso-C15) + CoA  (cytosol)
   Genes: (A175_RS01615 or WP_001272796.1) or (A175_RS06515 and A175_RS16835)

113. isopentadecanoyl-1-acylglycerol-3-phosphate O-acyltransferase, EC 2.3.1.51
   1-isopentadecanoyl-sn-glycerol 3-phosphate (13-methyl-tetradecanoyl, iso-C15) + fa3coa,Iso-C15:0 CoA Isopentadecanoyl-CoA => CoA + H+ + 1,2-diisopentadecanoyl-sn-glycerol 3-phosphate (13-methyl-tetradecanoyl, iso-C15)  (cytosol)
   Genes: WP_000965712.1 or WP_001162829.1 or A175_RS06750 or WP_001443202.1_A or WP_001443202.1_B

114. isopentadecanoyl-phosphatidate cytidylyltransferase, EC 2.7.7.41
   CTP + H+ + 1,2-diisopentadecanoyl-sn-glycerol 3-phosphate (13-methyl-tetradecanoyl, iso-C15) => CDP-1,2-diisopentadecanoylglycerol (13-methyl-tetradecanoyl, iso-C15) + Diphosphate  (cytosol)
   Genes: A175_RS21355 or WP_000922441.1

115. isopentadecanoyl-CDPdiacylglycerolsn-glycerol-3-phosphate 3-phosphatidyltransferase, EC 2.7.8.5
   CDP-1,2-diisopentadecanoylglycerol (13-methyl-tetradecanoyl, iso-C15) + Glycerol 3-phosphate => CMP + H+ + Phosphatidylglycerophosphate (13-methyltetradecanoyl, iso-C15)  (cytosol)
   Genes: WP_001160187.1 or A175_RS13070

116. isopentadecanoyl-Phosphatidylglycerophosphate phosphohydrolase, EC 3.1.3.27
   H2O + Phosphatidylglycerophosphate (13-methyltetradecanoyl, iso-C15) => Phosphatidylglycerol (13-methyltetradecanoyl, iso-C15) + phosphate  (cytosol)
   Genes: (A175_RS20315 or WP_000154049.1) or (WP_001256550.1 or A175_RS15680)

117. isopentadecanoyl-CDPdiacylglycerol-serine O-phosphatidyltransferase, EC 2.7.8.8
   CDP-1,2-diisopentadecanoylglycerol (13-methyl-tetradecanoyl, iso-C15) + L-serine => CMP + H+ + Phosphatidylserine (13-methyl-tetradecanoyl, iso-C15)  (cytosol)
   Genes: A175_RS09540

118. isopentadecanoyl-phosphatidylserine decarboxylase, EC 4.1.1.65
   H+ + Phosphatidylserine (13-methyl-tetradecanoyl, iso-C15) => CO2 + Phosphatidylethanolamine (13-methyl-tetradecanoyl, iso-C15)  (cytosol)
   Genes: WP_000934942.1 or A175_RS00945

119. isohexadecanoyl-glycerol-3-phosphate O-acyltransferase, EC 2.3.1.15
   Glycerol 3-phosphate + H+ + fa6coa,Iso-C16:0 CoA Isohexadecanoyl-CoA => 1-isohexadecanoyl-sn-glycerol 3-phosphate (14-methyl-pentadecanoyl, iso-C16) + CoA  (cytosol)
   Genes: (WP_001272796.1 or A175_RS01615) or (A175_RS16835 and A175_RS06515)

120. isohexadecanoyl-1-acylglycerol-3-phosphate O-acyltransferase, EC 2.3.1.51
   1-isohexadecanoyl-sn-glycerol 3-phosphate (14-methyl-pentadecanoyl, iso-C16) + fa6coa,Iso-C16:0 CoA Isohexadecanoyl-CoA => CoA + H+ + 1,2-diisohexadecanoyl-sn-glycerol 3-phosphate (14-methyl-pentadecanoyl, iso-C16)  (cytosol)
   Genes: A175_RS06750 or WP_000965712.1 or WP_001162829.1 or WP_001443202.1_A or WP_001443202.1_B

121. isohexadecanoyl-phosphatidate cytidylyltransferase, EC 2.7.7.41
   CTP + H+ + 1,2-diisohexadecanoyl-sn-glycerol 3-phosphate (14-methyl-pentadecanoyl, iso-C16) => CDP-1,2-diisohexadecanoylglycerol (14-methyl-pentadecanoyl, iso-C16) + Diphosphate  (cytosol)
   Genes: A175_RS21355 or WP_000922441.1

122. isohexadecanoyl-CDPdiacylglycerolsn-glycerol-3-phosphate 3-phosphatidyltransferase, EC 2.7.8.5
   CDP-1,2-diisohexadecanoylglycerol (14-methyl-pentadecanoyl, iso-C16) + Glycerol 3-phosphate => CMP + H+ + Phosphatidylglycerophosphate (14-methylpentadecanoyl, iso-C16)  (cytosol)
   Genes: A175_RS13070 or WP_001160187.1

123. isohexadecanoyl-Phosphatidylglycerophosphate phosphohydrolase, EC 3.1.3.27
   H2O + Phosphatidylglycerophosphate (14-methylpentadecanoyl, iso-C16) => Phosphatidylglycerol (14-methylpentadecanoyl, iso-C16) + phosphate  (cytosol)
   Genes: (WP_000154049.1 or A175_RS20315) or (A175_RS15680 or WP_001256550.1)

124. isohexadecanoyl-CDPdiacylglycerol-serine O-phosphatidyltransferase, EC 2.7.8.8
   CDP-1,2-diisohexadecanoylglycerol (14-methyl-pentadecanoyl, iso-C16) + L-serine => CMP + H+ + Phosphatidylserine (14-methyl-pentadecanoyl, iso-C16)  (cytosol)
   Genes: A175_RS09540

125. isohexadecanoyl-phosphatidylserine decarboxylase, EC 4.1.1.65
   H+ + Phosphatidylserine (14-methyl-pentadecanoyl, iso-C16) => CO2 + Phosphatidylethanolamine (14-methyl-pentadecanoyl, iso-C16)  (cytosol)
   Genes: WP_000934942.1 or A175_RS00945

126. isoheptadecanoyl-glycerol-3-phosphate O-acyltransferase, EC 2.3.1.15
   Glycerol 3-phosphate + fa11coa, Iso-C17:0 CoA Isoheptadecanoyl-CoA => 1-isoheptadecanoyl-sn-glycerol 3-phosphate (15-methyl-hexadecanoyl, iso-C17) + CoA  (cytosol)
   Genes: (WP_001272796.1 or A175_RS01615) or (A175_RS06515 and A175_RS16835)

127. isoheptadecanoyl-1-acylglycerol-3-phosphate O-acyltransferase, EC 2.3.1.51
   1-isoheptadecanoyl-sn-glycerol 3-phosphate (15-methyl-hexadecanoyl, iso-C17) + fa11coa, Iso-C17:0 CoA Isoheptadecanoyl-CoA => CoA + 1,2-diisoheptadecanoyl-sn-glycerol 3-phosphate (15-methyl-hexadecanoyl, iso-C17)  (cytosol)
   Genes: A175_RS06750 or WP_001162829.1 or WP_000965712.1 or WP_001443202.1_B or WP_001443202.1_A

128. isoheptadecanoyl-phosphatidate cytidylyltransferase, EC 2.7.7.41
   CTP + H+ + 1,2-diisoheptadecanoyl-sn-glycerol 3-phosphate (15-methyl-hexadecanoyl, iso-C17) => CDP-1,2-diisoheptadecanoylglycerol (15-methyl-hexadecanoyl, iso-C17) + Diphosphate  (cytosol)
   Genes: WP_000922441.1 or A175_RS21355

129. isoheptadecanoyl-CDPdiacylglycerolsn-glycerol-3-phosphate 3-phosphatidyltransferase, EC 2.7.8.5
   CDP-1,2-diisoheptadecanoylglycerol (15-methyl-hexadecanoyl, iso-C17) + Glycerol 3-phosphate => CMP + H+ + Phosphatidylglycerophosphate (15-methyl-hexadecanoyl, iso-C17)  (cytosol)
   Genes: A175_RS13070 or WP_001160187.1

130. isoheptadecanoyl-Phosphatidylglycerophosphate phosphohydrolase, EC 3.1.3.27
   H2O + Phosphatidylglycerophosphate (15-methyl-hexadecanoyl, iso-C17) => Phosphatidylglycerol (15-methyl-hexadecanoyl, iso-C17) + phosphate  (cytosol)
   Genes: (WP_000154049.1 or A175_RS20315) or (WP_001256550.1 or A175_RS15680)

131. isoheptadecanoyl-CDPdiacylglycerol-serine O-phosphatidyltransferase, EC 2.7.8.8
   CDP-1,2-diisoheptadecanoylglycerol (15-methyl-hexadecanoyl, iso-C17) + L-serine => CMP + H+ + Phosphatidylserine (15-methyl-hexadecanoyl, iso-C17)  (cytosol)
   Genes: A175_RS09540

132. isoheptadecanoyl-phosphatidylserine decarboxylase, EC 4.1.1.65
   H+ + Phosphatidylserine (15-methyl-hexadecanoyl, iso-C17) => CO2 + Phosphatidylethanolamine (15-methyl-hexadecanoyl, iso-C17)  (cytosol)
   Genes: A175_RS00945 or WP_000934942.1

133. Glycerol-3-Phosphate Dehydrogenase (NAD), EC 1.1.1.94
   Glycerol 3-phosphate + NAD+ <=> Dihydroxyacetone phosphate + H+ + NADH  (cytosol)
   Genes: A175_RS03840 or A175_RS03840

134. Alkaline Phosphatase, EC 3.1.3.1
   Dihydroxyacetone phosphate + H2O => glycerone + phosphate  (cytosol)
   Genes: (WP_001295821.1 or A175_RS20485) or WP_000114251.1

135. Acyl-CoA:glycerone-phosphate O-acyltransferase
   Acyl coenzyme A + Dihydroxyacetone phosphate <=> 1-acylglycerone 3-phosphate(2-) + CoA + H+  (cytosol)
   Genes: WP_001122785.1 or A175_RS01790

136. glycerol-3-phosphate dehydrogenase (NADP), EC 1.1.1.94
   Glycerol 3-phosphate + NADP+ => Dihydroxyacetone phosphate + H+ + NADPH  (cytosol)
   Genes: A175_RS03840 or A175_RS03840

137. glycerol-3-phosphate dehydrogenase (ubiquinone-8), EC 1.1.99.5
   Glycerol 3-phosphate + Ubiquinone-8 => Dihydroxyacetone phosphate + Ubiquinol-8  (cytosol)
   Genes: WP_000448157.1

138. glycerol-3-phosphate dehydrogenase (menaquinone-8), EC 1.1.99.5
   Glycerol 3-phosphate + Menaquinone 8 => Dihydroxyacetone phosphate + Menaquinol 8  (cytosol)
   Genes: A175_RS04795 or (A175_RS11045 and (A175_RS11040 or WP_001209935.1))

139. glycerol-3-phosphate dehydrogenase (demethylmenaquinone-8), EC 1.1.99.5
   2-Demethylmenaquinone 8 + Glycerol 3-phosphate => 2-Demethylmenaquinol 8 + Dihydroxyacetone phosphate  (cytosol)
   Genes: A175_RS04795 or (A175_RS11045 and (WP_001209935.1 or A175_RS11040))

140. glycerol 3 phosphate dehydrogenase FAD irreversible
   FAD + Glycerol 3-phosphate => Dihydroxyacetone phosphate + FADH2  (cytosol)
   Genes: (WP_001209935.1 or A175_RS11040) or A175_RS04795 or A175_RS11045 or WP_000448157.1

141. Phosphatidylserine syntase (n-C14:0), EC 2.7.8.8
   CDP-1,2-ditetradecanoylglycerol + L-serine => CMP + H+ + phosphatidylserine (ditetradecanoyl, n-C14:0)  (cytosol)
   Genes: A175_RS09540

142. Phosphatidylserine decarboxylase (n-C14:0), EC 4.1.1.65
   H+ + phosphatidylserine (ditetradecanoyl, n-C14:0) => CO2 + phosphatidylethanolamine (ditetradecanoyl, n-C14:0)  (cytosol)
   Genes: WP_000934942.1 or A175_RS00945

143. N-Acyl-L-amino-acid amidohydrolase
   N-Acyl-L-amino acid + H2O <=> R total + H+ + L-2-Amino acid  (cytosol)
   Genes: WP_001277801.1

144. 6-carboxyhexanoate-CoA ligase, EC 6.2.1.14
   ATP + CoA + Pimelate => AMP + Pimeloyl-CoA + Diphosphate  (cytosol)

145. diacylglycerol kinase (n-C12:0), EC 2.7.1.107
   1,2-Diacyl-sn-glycerol (didodecanoyl, n-C12:0) + ATP => ADP + H+ + 1,2-didodecanoyl-sn-glycerol 3-phosphate  (cytosol)
   Genes: A175_RS01610 or WP_000002907.1

146. diacylglycerol kinase (n-C14:0), EC 2.7.1.107
   1,2-Diacyl-sn-glycerol (ditetradecanoyl, n-C14:0) + ATP => ADP + H+ + 1,2-ditetradecanoyl-sn-glycerol 3-phosphate  (cytosol)
   Genes: WP_000002907.1 or A175_RS01610

147. diacylglycerol kinase (n-C14:1), EC 2.7.1.107
   1,2-Diacyl-sn-glycerol (ditetradec-7-enoyl, n-C14:1) + ATP => ADP + H+ + 1,2-ditetradec-7-enoyl-sn-glycerol 3-phosphate  (cytosol)
   Genes: A175_RS01610 or WP_000002907.1

148. diacylglycerol kinase (n-C16:0), EC 2.7.1.107
   1,2-Diacyl-sn-glycerol (dihexadecanoyl, n-C16:0) + ATP => ADP + H+ + 1,2-dihexadecanoyl-sn-glycerol 3-phosphate  (cytosol)
   Genes: WP_000002907.1 or A175_RS01610

149. diacylglycerol kinase (n-C16:1), EC 2.7.1.107
   1,2-Diacyl-sn-glycerol (dihexadec-9-enoyl, n-C16:1) + ATP => ADP + H+ + 1,2-dihexadec-9-enoyl-sn-glycerol 3-phosphate  (cytosol)
   Genes: A175_RS01610 or WP_000002907.1

150. diacylglycerol kinase (n-C18:0), EC 2.7.1.107
   1,2-Diacyl-sn-glycerol (dioctadecanoyl, n-C18:0) + ATP => ADP + H+ + 1,2-dioctadecanoyl-sn-glycerol 3-phosphate  (cytosol)
   Genes: WP_000002907.1 or A175_RS01610

151. diacylglycerol kinase (n-C18:1), EC 2.7.1.107
   1,2-Diacyl-sn-glycerol (dioctadec-11-enoyl, n-C18:1) + ATP => ADP + H+ + 1,2-dioctadec-11-enoyl-sn-glycerol 3-phosphate  (cytosol)
   Genes: WP_000002907.1 or A175_RS01610

152. Ethanolamine-Phosphate Cytidylyltransferase, EC 2.7.7.14
   (2-Aminoethyl)phosphonate + CTP + H+ => CMP-2-aminoethylphosphonate + Diphosphate  (cytosol)
   Genes: A175_RS19395

153. Glycerophosphodiester Phosphodiesterase (Glycerophosphocholine), EC 3.1.4.2, 3.1.4.46
   sn-Glycero-3-phosphocholine + H2O => Choline + Glycerol 3-phosphate + H+  (cytosol)
   Genes: (WP_000779093.1 or WP_000073619.1 or A175_RS04650) or A175_RS11055

154. Choline dehydrogenase (NADP)
   Choline + NADP+ <=> betaine aldehyde + H+ + NADPH  (cytosol)
   Genes: WP_001519241.1 or A175_RS03925 or WP_000234751.1 or WP_000737378.1 or WP_001288714.1 or A175_RS19215 or A175_RS14990 or A175_RS15870 or WP_001058819.1 or A175_RS02455 or A175_RS00405 or A175_RS20665

155. Phosphatidylcholine:Sterol O-Acyltransferase, EC 2.3.1.43
   cholesterol + Phosphatidylcholine => lysophosphatidylcholine + cholesterol ester  (cytosol)
   Genes: A175_RS18805 or WP_000524990.1 or WP_000638121.1

156. Lysolecithin 2,3-acylmutase
   2-Acyl-Sn-Glycero-3-Phosphocholine <=> lysophosphatidylcholine  (cytosol)
   Genes: WP_000071162.1 or A175_RS05985

157. anteisoheptadecanoyl-Diacylglycerol kinase, EC 2.7.1.107
   1,2-Dianteisoheptadecanoyl-sn-glycerol + ATP => ADP + H+ + 1,2-dianteisoheptadecanoyl-sn-glycerol 3-phosphate (14-methyl-hexadecanoyl, anteiso-C17)  (cytosol)
   Genes: A175_RS01610 or WP_000002907.1

158. anteisopentadecanoyl-Diacylglycerol kinase, EC 2.7.1.107
   1,2-Dianteisopentadecanoyl-sn-glycerol + ATP => ADP + H+ + 1,2-dianteisopentadecanoyl-sn-glycerol 3-phosphate (12-methyl-tetradecanoyl, anteiso-C15)  (cytosol)
   Genes: WP_000002907.1 or A175_RS01610

159. isoheptadecanoyl-Diacylglycerol kinase, EC 2.7.1.107
   1,2-Diisoheptadecanoyl-sn-glycerol + ATP => ADP + H+ + 1,2-diisoheptadecanoyl-sn-glycerol 3-phosphate (15-methyl-hexadecanoyl, iso-C17)  (cytosol)
   Genes: A175_RS01610 or WP_000002907.1

160. isohexadecanoyl-Diacylglycerol kinase, EC 2.7.1.107
   1,2-Diisohexadecanoyl-sn-glycerol + ATP => ADP + H+ + 1,2-diisohexadecanoyl-sn-glycerol 3-phosphate (14-methyl-pentadecanoyl, iso-C16)  (cytosol)
   Genes: A175_RS01610 or WP_000002907.1

161. isopentadecanoyl-Diacylglycerol kinase, EC 2.7.1.107
   1,2-Diisopentadecanoyl-sn-glycerol + ATP => ADP + H+ + 1,2-diisopentadecanoyl-sn-glycerol 3-phosphate (13-methyl-tetradecanoyl, iso-C15)  (cytosol)
   Genes: WP_000002907.1 or A175_RS01610

162. isotetradecanoyl-Diacylglycerol kinase, EC 2.7.1.107
   1,2-Diisotetradecanoyl-sn-glycerol + ATP => ADP + H+ + 1,2-diisotetradecanoyl-sn-glycerol 3-phosphate (12-methyl-tridecanoyl, iso-C14)  (cytosol)
   Genes: A175_RS01610 or WP_000002907.1

163. Lysophospholipase L1 (2-acylglycerophosphoethanolamine, n-C12:0), EC 3.1.1.5
   1-Acyl-sn-glycero-3-phosphoethanolamine (n-C12:0) + H2O => laurate + sn-Glycero-3-phosphoethanolamine + H+  (cytosol)
   Genes: WP_000487668.1 or A175_RS02780

164. Glycerophosphodiester phosphodiesterase (Glycerophosphoethanolamine), EC 3.1.4.46
   sn-Glycero-3-phosphoethanolamine + H2O => Ethanolamine + Glycerol 3-phosphate + H+  (cytosol)
   Genes: (A175_RS04650 or WP_000073619.1 or WP_000779093.1) or A175_RS11055

165. Lysophospholipase L1 (2-acylglycerophosphoethanolamine, n-C14:0), EC 3.1.1.5
   1-Acyl-sn-glycero-3-phosphoethanolamine (n-C14:0) + H2O => sn-Glycero-3-phosphoethanolamine + H+ + tetradecanoate (n-C14:0)  (cytosol)
   Genes: A175_RS02780 or WP_000487668.1

166. Lysophospholipase L1 (2-acylglycerophosphoethanolamine, n-C14:1), EC 3.1.1.5
   1-Acyl-sn-glycero-3-phosphoethanolamine (n-C14:1) + H2O => sn-Glycero-3-phosphoethanolamine + H+ + tetradecenoate (n-C14:1)  (cytosol)
   Genes: A175_RS02780 or WP_000487668.1

167. Lysophospholipase L1 (2-acylglycerophosphoethanolamine, n-C16:0), EC 3.1.1.5
   1-Acyl-sn-glycero-3-phosphoethanolamine (n-C16:0) + H2O => sn-Glycero-3-phosphoethanolamine + H+ + Hexadecanoate (n-C16:0)  (cytosol)
   Genes: A175_RS02780 or WP_000487668.1

168. Lysophospholipase L1 (2-acylglycerophosphoethanolamine, n-C16:1), EC 3.1.1.5
   1-Acyl-sn-glycero-3-phosphoethanolamine (n-C16:1) + H2O => sn-Glycero-3-phosphoethanolamine + H+ + Hexadecenoate (n-C16:1)  (cytosol)
   Genes: A175_RS02780 or WP_000487668.1

169. Lysophospholipase L1 (2-acylglycerophosphoethanolamine, n-C18:0), EC 3.1.1.5
   1-Acyl-sn-glycero-3-phosphoethanolamine (n-C18:0) + H2O => sn-Glycero-3-phosphoethanolamine + H+ + octadecanoate (n-C18:0)  (cytosol)
   Genes: A175_RS02780 or WP_000487668.1

170. Lysophospholipase L1 (2-acylglycerophosphoethanolamine, n-C18:1), EC 3.1.1.5
   1-Acyl-sn-glycero-3-phosphoethanolamine (n-C18:1) + H2O => sn-Glycero-3-phosphoethanolamine + H+ + octadecenoate (n-C18:1)  (cytosol)
   Genes: A175_RS02780 or WP_000487668.1

171. Lysophospholipase L1 (2-acylglycerophosphoglycerol, n-C12:0), EC 3.1.1.5
   1-Acyl-sn-glycero-3-phosphoglycerol (n-C12:0) + H2O => laurate + Glycerophosphoglycerol + H+  (cytosol)
   Genes: A175_RS02780 or WP_000487668.1

172. Glycerophosphodiester phosphodiesterase (Glycerophosphoglycerol), EC 3.1.4.46
   Glycerophosphoglycerol + H2O => Glycerol 3-phosphate + Glycerol + H+  (cytosol)
   Genes: (WP_000779093.1 or A175_RS04650 or WP_000073619.1) or A175_RS11055

173. Lysophospholipase L1 (2-acylglycerophosphoglycerol, n-C14:0), EC 3.1.1.5
   1-Acyl-sn-glycero-3-phosphoglycerol (n-C14:0) + H2O => Glycerophosphoglycerol + H+ + tetradecanoate (n-C14:0)  (cytosol)
   Genes: WP_000487668.1 or A175_RS02780

174. Lysophospholipase L1 (2-acylglycerophosphoglycerol, n-C14:1), EC 3.1.1.5
   1-Acyl-sn-glycero-3-phosphoglycerol (n-C14:1) + H2O => Glycerophosphoglycerol + H+ + tetradecenoate (n-C14:1)  (cytosol)
   Genes: WP_000487668.1 or A175_RS02780

175. Lysophospholipase L1 (2-acylglycerophosphoglycerol, n-C16:0), EC 3.1.1.5
   1-Acyl-sn-glycero-3-phosphoglycerol (n-C16:0) + H2O => Glycerophosphoglycerol + H+ + Hexadecanoate (n-C16:0)  (cytosol)
   Genes: A175_RS02780 or WP_000487668.1

176. Lysophospholipase L1 (2-acylglycerophosphoglycerol, n-C16:1), EC 3.1.1.5
   1-Acyl-sn-glycero-3-phosphoglycerol (n-C16:1) + H2O => Glycerophosphoglycerol + H+ + Hexadecenoate (n-C16:1)  (cytosol)
   Genes: A175_RS02780 or WP_000487668.1

177. Lysophospholipase L1 (2-acylglycerophosphoglycerol, n-C18:0), EC 3.1.1.5
   1-Acyl-sn-glycero-3-phosphoglycerol (n-C18:0) + H2O => Glycerophosphoglycerol + H+ + octadecanoate (n-C18:0)  (cytosol)
   Genes: A175_RS02780 or WP_000487668.1

178. Lysophospholipase L1 (2-acylglycerophosphoglycerol, n-C18:1), EC 3.1.1.5
   1-Acyl-sn-glycero-3-phosphoglycerol (n-C18:1) + H2O => Glycerophosphoglycerol + H+ + octadecenoate (n-C18:1)  (cytosol)
   Genes: A175_RS02780 or WP_000487668.1

179. Lysophospholipase L2 (2-acylglycerophosphotidate, n-C12:0), EC 3.1.1.5
   2-dodecanoyl-sn-glycerol 3-phosphate + H2O => laurate + Glycerol 3-phosphate + 2 H+  (cytosol)
   Genes: WP_000487668.1 or A175_RS02780

180. Lysophospholipase L2 (2-acylglycerophosphotidate, n-C14:0), EC 3.1.1.5
   2-tetradecanoyl-sn-glycerol 3-phosphate + H2O => Glycerol 3-phosphate + 2 H+ + tetradecanoate (n-C14:0)  (cytosol)
   Genes: WP_000487668.1 or A175_RS02780

181. Lysophospholipase L2 (2-acylglycerophosphotidate, n-C14:1), EC 3.1.1.5
   2-tetradec-7-enoyl-sn-glycerol 3-phosphate + H2O => Glycerol 3-phosphate + 2 H+ + tetradecenoate (n-C14:1)  (cytosol)
   Genes: A175_RS02780 or WP_000487668.1

182. Lysophospholipase L2 (2-acylglycerophosphotidate, n-C16:0), EC 3.1.1.5
   2-hexadecanoyl-sn-glycerol 3-phosphate + H2O => Glycerol 3-phosphate + 2 H+ + Hexadecanoate (n-C16:0)  (cytosol)
   Genes: WP_000487668.1 or A175_RS02780

183. Lysophospholipase L2 (2-acylglycerophosphotidate, n-C16:1), EC 3.1.1.5
   2-hexadec-9-enoyl-sn-glycerol 3-phosphate + H2O => Glycerol 3-phosphate + 2 H+ + Hexadecenoate (n-C16:1)  (cytosol)
   Genes: A175_RS02780 or WP_000487668.1

184. Lysophospholipase L2 (2-acylglycerophosphotidate, n-C18:0), EC 3.1.1.5
   2-octadecanoyl-sn-glycerol 3-phosphate + H2O => Glycerol 3-phosphate + 2 H+ + octadecanoate (n-C18:0)  (cytosol)
   Genes: A175_RS02780 or WP_000487668.1

185. Lysophospholipase L2 (2-acylglycerophosphotidate, n-C18:1), EC 3.1.1.5
   2-octadec-11-enoyl-sn-glycerol 3-phosphate + H2O => Glycerol 3-phosphate + 2 H+ + octadecenoate (n-C18:1)  (cytosol)
   Genes: WP_000487668.1 or A175_RS02780

186. Lysophospholipase L2 (2-acylglycerophosphoethanolamine, n-C12:0), EC 3.1.1.5
   2-Acyl-sn-glycero-3-phosphoethanolamine (n-C12:0) + H2O => laurate + sn-Glycero-3-phosphoethanolamine + H+  (cytosol)
   Genes: WP_000487668.1 or A175_RS02780

187. Lysophospholipase L2 (2-acylglycerophosphoethanolamine, n-C14:0), EC 3.1.1.5
   2-Acyl-sn-glycero-3-phosphoethanolamine (n-C14:0) + H2O => sn-Glycero-3-phosphoethanolamine + H+ + tetradecanoate (n-C14:0)  (cytosol)
   Genes: A175_RS02780 or WP_000487668.1

188. Lysophospholipase L2 (2-acylglycerophosphoethanolamine, n-C14:1), EC 3.1.1.5
   2-Acyl-sn-glycero-3-phosphoethanolamine (n-C14:1) + H2O => sn-Glycero-3-phosphoethanolamine + H+ + tetradecenoate (n-C14:1)  (cytosol)
   Genes: A175_RS02780 or WP_000487668.1

189. Lysophospholipase L2 (2-acylglycerophosphoethanolamine, n-C16:0), EC 3.1.1.5
   2-Acyl-sn-glycero-3-phosphoethanolamine (n-C16:0) + H2O => sn-Glycero-3-phosphoethanolamine + H+ + Hexadecanoate (n-C16:0)  (cytosol)
   Genes: A175_RS02780 or WP_000487668.1

190. Lysophospholipase L2 (2-acylglycerophosphoethanolamine, n-C16:1), EC 3.1.1.5
   2-Acyl-sn-glycero-3-phosphoethanolamine (n-C16:1) + H2O => sn-Glycero-3-phosphoethanolamine + H+ + Hexadecenoate (n-C16:1)  (cytosol)
   Genes: A175_RS02780 or WP_000487668.1

191. Lysophospholipase L2 (2-acylglycerophosphoethanolamine, n-C18:0), EC 3.1.1.5
   2-Acyl-sn-glycero-3-phosphoethanolamine (n-C18:0) + H2O => sn-Glycero-3-phosphoethanolamine + H+ + octadecanoate (n-C18:0)  (cytosol)
   Genes: WP_000487668.1 or A175_RS02780

192. Lysophospholipase L2 (2-acylglycerophosphoethanolamine, n-C18:1), EC 3.1.1.5
   2-Acyl-sn-glycero-3-phosphoethanolamine (n-C18:1) + H2O => sn-Glycero-3-phosphoethanolamine + H+ + octadecenoate (n-C18:1)  (cytosol)
   Genes: A175_RS02780 or WP_000487668.1

193. Lysophospholipase L2 (2-acylglycerophosphoglycerol, n-C12:0), EC 3.1.1.5
   2-Acyl-sn-glycero-3-phosphoglycerol (n-C12:0) + H2O => laurate + Glycerophosphoglycerol + H+  (cytosol)
   Genes: A175_RS02780 or WP_000487668.1

194. Lysophospholipase L2 (2-acylglycerophosphoglycerol, n-C14:0), EC 3.1.1.5
   2-Acyl-sn-glycero-3-phosphoglycerol (n-C14:0) + H2O => Glycerophosphoglycerol + H+ + tetradecanoate (n-C14:0)  (cytosol)
   Genes: A175_RS02780 or WP_000487668.1

195. Lysophospholipase L2 (2-acylglycerophosphoglycerol, n-C14:1), EC 3.1.1.5
   2-Acyl-sn-glycero-3-phosphoglycerol (n-C14:1) + H2O => Glycerophosphoglycerol + H+ + tetradecenoate (n-C14:1)  (cytosol)
   Genes: WP_000487668.1 or A175_RS02780

196. Lysophospholipase L2 (2-acylglycerophosphoglycerol, n-C16:0), EC 3.1.1.5
   2-Acyl-sn-glycero-3-phosphoglycerol (n-C16:0) + H2O => Glycerophosphoglycerol + H+ + Hexadecanoate (n-C16:0)  (cytosol)
   Genes: A175_RS02780 or WP_000487668.1

197. Lysophospholipase L2 (2-acylglycerophosphoglycerol, n-C16:1), EC 3.1.1.5
   2-Acyl-sn-glycero-3-phosphoglycerol (n-C16:1) + H2O => Glycerophosphoglycerol + H+ + Hexadecenoate (n-C16:1)  (cytosol)
   Genes: WP_000487668.1 or A175_RS02780

198. Lysophospholipase L2 (2-acylglycerophosphoglycerol, n-C18:0), EC 3.1.1.5
   2-Acyl-sn-glycero-3-phosphoglycerol (n-C18:0) + H2O => Glycerophosphoglycerol + H+ + octadecanoate (n-C18:0)  (cytosol)
   Genes: A175_RS02780 or WP_000487668.1

199. Lysophospholipase L2 (2-acylglycerophosphoglycerol, n-C18:1), EC 3.1.1.5
   2-Acyl-sn-glycero-3-phosphoglycerol (n-C18:1) + H2O => Glycerophosphoglycerol + H+ + octadecenoate (n-C18:1)  (cytosol)
   Genes: A175_RS02780 or WP_000487668.1

200. Serine-phosphoethanolamine ethanolaminephosphohydrolase
   H2O + Serine phosphoethanolamine <=> O-phosphonatoethanaminium(1-) + H+ + L-serine  (cytosol)
   Genes: A175_RS06650

201. Phosphoethanolamine Cytidyltransferase, EC 2.7.7.14
   CTP + O-phosphonatoethanaminium(1-) + H+ => CDP-ethanolamine(1-) + Diphosphate  (cytosol)
   Genes: A175_RS19395

202. Alkyl Acylglycerol Phosphoethanolamine Transferase
   1-alkyl 2-acylglycerol + CDP-ethanolamine(1-) + H+ => 1-alkyl 2-acylglycerol 3-phosphoethanolamine + CMP + H2O  (cytosol)
   Genes: A175_RS21795 or WP_000964131.1

203. S-Adenosyl-L-Methionine:Ethanolamine-Phosphate N-Methyltransferase, EC 2.1.1.103
   S-Adenosyl-L-methionine + O-phosphonatoethanaminium(1-) <=> N-methylethanolaminium phosphate(1-) + S-Adenosyl-L-homocysteine + H+  (cytosol)
   Genes: WP_000139093.1

204. CTP:N-methylethanolamine-phosphate cytidylyltransferase
   N-methylethanolaminium phosphate(1-) + CTP + H+ <=> CDP-N-methylethanolamine + Diphosphate  (cytosol)
   Genes: WP_000246149.1 or A175_RS08700